One subsystem of Ecoli2011-iJO1366 (ankueken/network_reduction_by_balanced_complexes), a genome-scale metabolic model of an organism or community that the file does not name: 225 reactions (part 2 of 2).
The model file names no subsystems; reactions are grouped by the subsystem or pathway that their identifiers have in BiGG, VMH, KEGG or MetaCyc, so a group may be only a fragment of its pathway.

92. Phosphatidylglycerophosphate transport via ABC system (n-C18:1, periplasm)
   ATP C10H12N5O13P3 [cytosol] + H2O [cytosol] + Phosphatidylglycerophosphate (dioctadec-11-enoyl, n-C18:1) [cytosol] → ADP C10H12N5O10P2 [cytosol] + H+ [cytosol] + Phosphate [cytosol] + Phosphatidylglycerophosphate (dioctadec-11-enoyl, n-C18:1) [periplasm]

93. Protoheme transport via ABC system (periplasm), EC 3.6.3.41
   ATP C10H12N5O13P3 [cytosol] + H2O [cytosol] + Protoheme C34H30FeN4O4 [cytosol] → ADP C10H12N5O10P2 [cytosol] + H+ [cytosol] + Phosphate [cytosol] + Protoheme C34H30FeN4O4 [periplasm]

94. Thymidine transport in via proton symport (periplasm)
   H+ [periplasm] + Thymidine C10H14N2O5 [periplasm] → H+ [cytosol] + Thymidine C10H14N2O5 [cytosol]

95. Thymine transport out via proton antiport (periplasm)
   Thymine C5H6N2O2 [cytosol] + H+ [periplasm] → H+ [cytosol] + Thymine C5H6N2O2 [periplasm]

96. Uracil transport in via proton symport (periplasm)
   H+ [periplasm] + Uracil [periplasm] → H+ [cytosol] + Uracil [cytosol]

97. Uridine transport in via proton symport (periplasm)
   H+ [periplasm] + Uridine [periplasm] → H+ [cytosol] + Uridine [cytosol]

98. CO2 transporter via diffusion (periplasm)
   CO2 [cytosol] → CO2 [periplasm]

99. H2O transport via diffusion (periplasm)
   H2O [cytosol] → H2O [periplasm]

100. 5-Dehydro-D-gluconate transport via proton symport, reversible (periplasm)
   5-Dehydro-D-gluconate [periplasm] + H+ [periplasm] → 5-Dehydro-D-gluconate [cytosol] + H+ [cytosol]

101. 5-Dehydro-D-gluconate transport via proton symport, reversible (periplasm)
   5-Dehydro-D-gluconate [cytosol] + H+ [cytosol] → 5-Dehydro-D-gluconate [periplasm] + H+ [periplasm]

102. 4-aminobutyrate transport in via proton symport (periplasm)
   4-Aminobutanoate [periplasm] + H+ [periplasm] → 4-Aminobutanoate [cytosol] + H+ [cytosol]

103. 4-aminobutyrate/glutamate antiport (periplasm)
   4-Aminobutanoate [cytosol] + glu-L [periplasm] → glu-L [cytosol] + 4-Aminobutanoate [periplasm]

104. 4-aminobutyrate/glutamate antiport (periplasm)
   glu-L [cytosol] + 4-Aminobutanoate [periplasm] → 4-Aminobutanoate [cytosol] + glu-L [periplasm]

105. L-glutamate transport via ABC system (periplasm), EC 3.6.3.21
   ATP C10H12N5O13P3 [cytosol] + H2O [cytosol] + glu-L [periplasm] → ADP C10H12N5O10P2 [cytosol] + glu-L [cytosol] + H+ [cytosol] + Phosphate [cytosol]

106. L-glutamate transport via proton symport, reversible (periplasm)
   glu-L [cytosol] + H+ [cytosol] → glu-L [periplasm] + H+ [periplasm]

107. L-glutamate transport via proton symport, reversible (periplasm)
   glu-L [periplasm] + H+ [periplasm] → glu-L [cytosol] + H+ [cytosol]

108. Na+/glutamate symport (periplasm)
   glu-L [periplasm] + Sodium [periplasm] → glu-L [cytosol] + Sodium [cytosol]

109. Acetate reversible transport via proton symport (periplasm)
   Acetate [periplasm] + H+ [periplasm] → Acetate [cytosol] + H+ [cytosol]

110. Acetate reversible transport via proton symport (periplasm)
   Acetate [cytosol] + H+ [cytosol] → Acetate [periplasm] + H+ [periplasm]

111. Na+/Acetate symport (periplasm)
   Acetate [periplasm] + Sodium [periplasm] → Acetate [cytosol] + Sodium [cytosol]

112. Adenine transport via proton symport (reversible) (periplasm)
   Adenine [periplasm] + H+ [periplasm] → Adenine [cytosol] + H+ [cytosol]

113. Adenine transport via proton symport (reversible) (periplasm)
   Adenine [cytosol] + H+ [cytosol] → Adenine [periplasm] + H+ [periplasm]

114. 2-oxoglutarate reversible transport via symport (periplasm)
   2-Oxoglutarate [periplasm] + H+ [periplasm] → 2-Oxoglutarate [cytosol] + H+ [cytosol]

115. 2-oxoglutarate reversible transport via symport (periplasm)
   2-Oxoglutarate [cytosol] + H+ [cytosol] → 2-Oxoglutarate [periplasm] + H+ [periplasm]

116. Allantoin transport in via proton symport (periplasm)
   Allantoin [periplasm] + H+ [periplasm] → Allantoin [cytosol] + H+ [cytosol]

117. Allantoin transport in via proton symport (periplasm)
   Allantoin [cytosol] + H+ [cytosol] → Allantoin [periplasm] + H+ [periplasm]

118. L-arabinose transport via ABC system (periplasm), EC 3.6.3.17
   ATP C10H12N5O13P3 [cytosol] + H2O [cytosol] + arab-L [periplasm] → ADP C10H12N5O10P2 [cytosol] + arab-L [cytosol] + H+ [cytosol] + Phosphate [cytosol]

119. L-arabinose transport via proton antiport (periplasm)
   arab-L [cytosol] + H+ [periplasm] → H+ [cytosol] + arab-L [periplasm]

120. L-arabinose transport via proton symport (periplasm)
   arab-L [periplasm] + H+ [periplasm] → arab-L [cytosol] + H+ [cytosol]

121. L-arabinose transport via proton symport (periplasm)
   arab-L [cytosol] + H+ [cytosol] → arab-L [periplasm] + H+ [periplasm]

122. Arginine/agmatine antiport (periplasm)
   Agmatine [cytosol] + arg-L [periplasm] → arg-L [cytosol] + Agmatine [periplasm]

123. Arginine/agmatine antiport (periplasm)
   arg-L [cytosol] + Agmatine [periplasm] → Agmatine [cytosol] + arg-L [periplasm]

124. Arginine/ornithine antiporter (periplasm)
   Ornithine [cytosol] + arg-L [periplasm] → arg-L [cytosol] + Ornithine [periplasm]

125. L-arginine transport out via proton antiport (cytoplasm to periplasm)
   arg-L [cytosol] + H+ [periplasm] → H+ [cytosol] + arg-L [periplasm]

126. L-arginine transport via ABC system (periplasm), EC 3.6.3.21
   ATP C10H12N5O13P3 [cytosol] + H2O [cytosol] + arg-L [periplasm] → ADP C10H12N5O10P2 [cytosol] + arg-L [cytosol] + H+ [cytosol] + Phosphate [cytosol]

127. Arginine/ornithine antiporter (periplasm)
   arg-L [cytosol] + Ornithine [periplasm] → Ornithine [cytosol] + arg-L [periplasm]

128. Putrescine/ornithine antiporter (periplasm)
   Ornithine [cytosol] + Putrescine [periplasm] → Putrescine [cytosol] + Ornithine [periplasm]

129. Ornithine transport via ABC system (periplasm), EC 3.6.3.21
   ATP C10H12N5O13P3 [cytosol] + H2O [cytosol] + Ornithine [periplasm] → ADP C10H12N5O10P2 [cytosol] + H+ [cytosol] + Ornithine [cytosol] + Phosphate [cytosol]

130. Putrescine/ornithine antiporter (periplasm)
   Putrescine [cytosol] + Ornithine [periplasm] → Ornithine [cytosol] + Putrescine [periplasm]

131. Putrescine transport via ABC system (periplasm), EC 3.6.3.31
   ATP C10H12N5O13P3 [cytosol] + H2O [cytosol] + Putrescine [periplasm] → ADP C10H12N5O10P2 [cytosol] + H+ [cytosol] + Phosphate [cytosol] + Putrescine [cytosol]

132. Putrescine transport in via proton symport
   H+ [periplasm] + Putrescine [periplasm] → H+ [cytosol] + Putrescine [cytosol]

133. L-asparagine transport via ABC system (periplasm)
   ATP C10H12N5O13P3 [cytosol] + H2O [cytosol] + asn-L [periplasm] → ADP C10H12N5O10P2 [cytosol] + asn-L [cytosol] + H+ [cytosol] + Phosphate [cytosol]

134. L-asparagine reversible transport via proton symport (periplasm)
   asn-L [cytosol] + H+ [cytosol] → asn-L [periplasm] + H+ [periplasm]

135. L-asparagine reversible transport via proton symport (periplasm)
   asn-L [periplasm] + H+ [periplasm] → asn-L [cytosol] + H+ [cytosol]

136. Lysine/Cadaverine antiporter (periplasm)
   1,5-Diaminopentane [cytosol] + H+ [periplasm] + lys-L [periplasm] → H+ [cytosol] + lys-L [cytosol] + 1,5-Diaminopentane [periplasm]

137. L-lysine transport out via proton antiport (cytoplasm to periplasm)
   lys-L [cytosol] + H+ [periplasm] → H+ [cytosol] + lys-L [periplasm]

138. L-lysine transport via ABC system (periplasm), EC 3.6.3.21
   ATP C10H12N5O13P3 [cytosol] + H2O [cytosol] + lys-L [periplasm] → ADP C10H12N5O10P2 [cytosol] + H+ [cytosol] + lys-L [cytosol] + Phosphate [cytosol]

139. L-lysine transport in via proton symport (periplasm)
   H+ [periplasm] + lys-L [periplasm] → H+ [cytosol] + lys-L [cytosol]

140. Citrate transport out via proton antiport (periplasm)
   Citrate [cytosol] + H+ [periplasm] → H+ [cytosol] + Citrate [periplasm]

141. Citrate transport via succinate antiport (periplasm)
   Succinate [cytosol] + Citrate [periplasm] → Citrate [cytosol] + Succinate [periplasm]

142. Succinate transport via proton symport (2 H) (periplasm)
   2 H+ [periplasm] + Succinate [periplasm] → 2 H+ [cytosol] + Succinate [cytosol]

143. Succinate transport out via proton antiport (periplasm)
   Succinate [cytosol] + H+ [periplasm] → H+ [cytosol] + Succinate [periplasm]

144. Succintate transport via proton symport (3 H) (periplasm)
   3 H+ [periplasm] + Succinate [periplasm] → 3 H+ [cytosol] + Succinate [cytosol]

145. D-carnitine transport via ABC system (periplasm)
   ATP C10H12N5O13P3 [cytosol] + H2O [cytosol] + crn-D [periplasm] → ADP C10H12N5O10P2 [cytosol] + crn-D [cytosol] + H+ [cytosol] + Phosphate [cytosol]

146. L-carnitine/D-carnitine antiporter (periplasm)
   crn-D [cytosol] + L-Carnitine [periplasm] → L-Carnitine [cytosol] + crn-D [periplasm]

147. D-carnitine outward transport (H+ antiport)
   crn-D [periplasm] + H+ [periplasm] → crn-D [cytosol] + H+ [cytosol]

148. D-carnitine outward transport (H+ antiport)
   crn-D [cytosol] + H+ [cytosol] → crn-D [periplasm] + H+ [periplasm]

149. L-carnitine outward transport (H+ antiport)
   L-Carnitine [cytosol] + H+ [cytosol] → L-Carnitine [periplasm] + H+ [periplasm]

150. L-carnitine transport via ABC system (periplasm)
   ATP C10H12N5O13P3 [cytosol] + H2O [cytosol] + L-Carnitine [periplasm] → ADP C10H12N5O10P2 [cytosol] + L-Carnitine [cytosol] + H+ [cytosol] + Phosphate [cytosol]

151. L-carnitine outward transport (H+ antiport)
   L-Carnitine [periplasm] + H+ [periplasm] → L-Carnitine [cytosol] + H+ [cytosol]

152. Crotonobetaine transport via ABC system (periplasm)
   ATP C10H12N5O13P3 [cytosol] + H2O [cytosol] + Crotonobetaine [periplasm] → ADP C10H12N5O10P2 [cytosol] + Crotonobetaine [cytosol] + H+ [cytosol] + Phosphate [cytosol]

153. Cronobetaine outward transport (H+ antiport)
   Crotonobetaine [cytosol] + H+ [cytosol] → Crotonobetaine [periplasm] + H+ [periplasm]

154. Cronobetaine outward transport (H+ antiport)
   Crotonobetaine [periplasm] + H+ [periplasm] → Crotonobetaine [cytosol] + H+ [cytosol]

155. L-cysteine export via ABC system (cytoplasm to periplasm), EC 3.6.3.21
   ATP C10H12N5O13P3 [cytosol] + cys-L [cytosol] + H2O [cytosol] → ADP C10H12N5O10P2 [cytosol] + H+ [cytosol] + Phosphate [cytosol] + cys-L [periplasm]

156. L-cysteine uptake via ABC system (periplasm), EC 3.6.3.21
   ATP C10H12N5O13P3 [cytosol] + H2O [cytosol] + cys-L [periplasm] → ADP C10H12N5O10P2 [cytosol] + cys-L [cytosol] + H+ [cytosol] + Phosphate [cytosol]

157. L-cysteine export via facilitated transport
   cys-L [cytosol] → cys-L [periplasm]

158. Formate transport via proton symport (uptake only, periplasm)
   Formate [periplasm] + H+ [periplasm] → Formate [cytosol] + H+ [cytosol]

159. Formate transport via diffusion (cytoplasm to periplasm)
   Formate [cytosol] → Formate [periplasm]

160. D-gluconate transport via proton symport, reversible (periplasm)
   D-Gluconate [periplasm] + H+ [periplasm] → D-Gluconate [cytosol] + H+ [cytosol]

161. D-gluconate transport via proton symport, reversible (periplasm)
   D-Gluconate [cytosol] + H+ [cytosol] → D-Gluconate [periplasm] + H+ [periplasm]

162. D-glycerate transport via proton symport, reversible (periplasm)
   (R)-Glycerate [periplasm] + H+ [periplasm] → (R)-Glycerate [cytosol] + H+ [cytosol]

163. D-glycerate transport via proton symport, reversible (periplasm)
   (R)-Glycerate [cytosol] + H+ [cytosol] → (R)-Glycerate [periplasm] + H+ [periplasm]

164. Glycolate transport via proton symport, reversible (periplasm)
   Glycolate C2H3O3 [periplasm] + H+ [periplasm] → Glycolate C2H3O3 [cytosol] + H+ [cytosol]

165. Glycolate transport via proton symport, reversible (periplasm)
   Glycolate C2H3O3 [cytosol] + H+ [cytosol] → Glycolate C2H3O3 [periplasm] + H+ [periplasm]

166. Glycolate transport via sodium symport (periplasm)
   Glycolate C2H3O3 [periplasm] + Sodium [periplasm] → Glycolate C2H3O3 [cytosol] + Sodium [cytosol]

167. Glycerol transport via channel (periplasm)
   Glycerol [cytosol] → Glycerol [periplasm]

168. Glycerol transport via channel (periplasm)
   Glycerol [periplasm] → Glycerol [cytosol]

169. Glutathione export via ABC system (cytoplasm to periplasm)
   ATP C10H12N5O13P3 [cytosol] + Reduced glutathione [cytosol] + H2O [cytosol] → ADP C10H12N5O10P2 [cytosol] + H+ [cytosol] + Phosphate [cytosol] + Reduced glutathione [periplasm]

170. Reduced glutathione via ABC system (periplasm)
   ATP C10H12N5O13P3 [cytosol] + H2O [cytosol] + Reduced glutathione [periplasm] → ADP C10H12N5O10P2 [cytosol] + Reduced glutathione [cytosol] + H+ [cytosol] + Phosphate [cytosol]

171. Guanine transport in via proton symport (periplasm)
   Guanine [periplasm] + H+ [periplasm] → Guanine [cytosol] + H+ [cytosol]

172. Guanine transport via diffusion (periplasm)
   Guanine [cytosol] → Guanine [periplasm]

173. Guanine transport via diffusion (periplasm)
   Guanine [periplasm] → Guanine [cytosol]

174. Hexanoate transport via proton symport, reversible (periplasm)
   H+ [periplasm] + Hexanoate (n-C6:0) [periplasm] → H+ [cytosol] + Hexanoate (n-C6:0) [cytosol]

175. Hexanoate transport via proton symport, reversible (periplasm)
   H+ [cytosol] + Hexanoate (n-C6:0) [cytosol] → H+ [periplasm] + Hexanoate (n-C6:0) [periplasm]

176. L-histidine transport via ABC system (periplasm), EC 3.6.3.21
   ATP C10H12N5O13P3 [cytosol] + H2O [cytosol] + his-L [periplasm] → ADP C10H12N5O10P2 [cytosol] + H+ [cytosol] + his-L [cytosol] + Phosphate [cytosol]

177. L-histidine reversible transport via proton symport (periplasm)
   H+ [cytosol] + his-L [cytosol] → H+ [periplasm] + his-L [periplasm]

178. L-histidine reversible transport via proton symport (periplasm)
   H+ [periplasm] + his-L [periplasm] → H+ [cytosol] + his-L [cytosol]

179. L-idonate transport via proton symport, reversible (periplasm), EC 3.6.3
   H+ [periplasm] + idon-L [periplasm] → H+ [cytosol] + idon-L [cytosol]

180. L-idonate transport via proton symport, reversible (periplasm), EC 3.6.3
   H+ [cytosol] + idon-L [cytosol] → H+ [periplasm] + idon-L [periplasm]

181. L-isoleucine transport via ABC system (periplasm)
   ATP C10H12N5O13P3 [cytosol] + H2O [cytosol] + ile-L [periplasm] → ADP C10H12N5O10P2 [cytosol] + H+ [cytosol] + ile-L [cytosol] + Phosphate [cytosol]

182. L-isoleucine reversible transport via proton symport (periplasm)
   H+ [cytosol] + ile-L [cytosol] → H+ [periplasm] + ile-L [periplasm]

183. L-isoleucine reversible transport via proton symport (periplasm)
   H+ [periplasm] + ile-L [periplasm] → H+ [cytosol] + ile-L [cytosol]

184. Indole transport via proton symport, irreversible (periplasm)
   H+ [cytosol] + Indole [cytosol] → H+ [periplasm] + Indole [periplasm]

185. Indole transport via proton symport, reversible (periplasm)
   H+ [periplasm] + Indole [periplasm] → H+ [cytosol] + Indole [cytosol]

186. Indole transport via proton symport, reversible (periplasm)
   H+ [cytosol] + Indole [cytosol] → H+ [periplasm] + Indole [periplasm]

187. Lactose transport via proton aniport (periplasm)
   Lactose C12H22O11 [cytosol] + H+ [periplasm] → H+ [cytosol] + Lactose C12H22O11 [periplasm]

188. Lactose transport via proton symport (periplasm)
   H+ [periplasm] + Lactose C12H22O11 [periplasm] → H+ [cytosol] + Lactose C12H22O11 [cytosol]

189. Lactose transport via proton symport (periplasm)
   H+ [cytosol] + Lactose C12H22O11 [cytosol] → H+ [periplasm] + Lactose C12H22O11 [periplasm]

190. L-leucine transport via ABC system (periplasm)
   ATP C10H12N5O13P3 [cytosol] + H2O [cytosol] + leu-L [periplasm] → ADP C10H12N5O10P2 [cytosol] + H+ [cytosol] + leu-L [cytosol] + Phosphate [cytosol]

191. L-leucine reversible transport via proton symport (periplasm)
   H+ [cytosol] + leu-L [cytosol] → H+ [periplasm] + leu-L [periplasm]

192. L-leucine reversible transport via proton symport (periplasm)
   H+ [periplasm] + leu-L [periplasm] → H+ [cytosol] + leu-L [cytosol]

193. Malate transport via proton symport (2 H) (periplasm)
   2 H+ [periplasm] + mal-L [periplasm] → 2 H+ [cytosol] + mal-L [cytosol]

194. L-malate transport out via proton antiport (periplasm)
   mal-L [cytosol] + H+ [periplasm] → H+ [cytosol] + mal-L [periplasm]

195. Malate transport via proton symport (3 H) (periplasm)
   3 H+ [periplasm] + mal-L [periplasm] → 3 H+ [cytosol] + mal-L [cytosol]

196. Melibiose transport in via symport (periplasm)
   H+ [periplasm] + Melibiose C12H22O11 [periplasm] → H+ [cytosol] + Melibiose C12H22O11 [cytosol]

197. Melibiose transport in via antiport (periplasm)
   Melibiose C12H22O11 [cytosol] + H+ [periplasm] → H+ [cytosol] + Melibiose C12H22O11 [periplasm]

198. L-phenylalanine reversible transport via proton symport (periplasm)
   H+ [periplasm] + phe-L [periplasm] → H+ [cytosol] + phe-L [cytosol]

199. L-phenylalanine reversible transport via proton symport (periplasm)
   H+ [cytosol] + phe-L [cytosol] → H+ [periplasm] + phe-L [periplasm]

200. L-proline transport via ABC system (periplasm)
   ATP C10H12N5O13P3 [cytosol] + H2O [cytosol] + pro-L [periplasm] → ADP C10H12N5O10P2 [cytosol] + H+ [cytosol] + Phosphate [cytosol] + pro-L [cytosol]

201. L-proline reversible transport via proton symport (periplasm)
   H+ [cytosol] + pro-L [cytosol] → H+ [periplasm] + pro-L [periplasm]

202. L-proline reversible transport via proton symport (periplasm)
   H+ [periplasm] + pro-L [periplasm] → H+ [cytosol] + pro-L [cytosol]

203. Na+/Proline-L symporter (periplasm)
   Sodium [periplasm] + pro-L [periplasm] → Sodium [cytosol] + pro-L [cytosol]

204. L-serine reversible transport via proton symport (periplasm)
   H+ [periplasm] + ser-L [periplasm] → H+ [cytosol] + ser-L [cytosol]

205. L-serine reversible transport via proton symport (periplasm)
   H+ [cytosol] + ser-L [cytosol] → H+ [periplasm] + ser-L [periplasm]

206. L-serine via sodium symport (periplasm)
   Sodium [periplasm] + ser-L [periplasm] → Sodium [cytosol] + ser-L [cytosol]

207. Spermidine transport via ABC system (periplasm), EC 3.6.3.31
   ATP C10H12N5O13P3 [cytosol] + H2O [cytosol] + Spermidine [periplasm] → ADP C10H12N5O10P2 [cytosol] + H+ [cytosol] + Phosphate [cytosol] + Spermidine [cytosol]

208. Spermidine transport out via proton antiport (periplasm)
   Spermidine [cytosol] + H+ [periplasm] → H+ [cytosol] + Spermidine [periplasm]

209. L-threonine transport via ABC system (periplasm)
   ATP C10H12N5O13P3 [cytosol] + H2O [cytosol] + thr-L [periplasm] → ADP C10H12N5O10P2 [cytosol] + H+ [cytosol] + Phosphate [cytosol] + thr-L [cytosol]

210. L-threonine efflux transport via proton antiport (periplasm)
   thr-L [cytosol] + H+ [periplasm] → H+ [cytosol] + thr-L [periplasm]

211. L-threonine reversible transport via proton symport (periplasm)
   H+ [periplasm] + thr-L [periplasm] → H+ [cytosol] + thr-L [cytosol]

212. L-threonine reversible transport via proton symport (periplasm)
   H+ [cytosol] + thr-L [cytosol] → H+ [periplasm] + thr-L [periplasm]

213. L-threonine  via sodium symport (periplasm)
   Sodium [periplasm] + thr-L [periplasm] → Sodium [cytosol] + thr-L [cytosol]

214. L-tryptophan reversible transport via proton symport (periplasm)
   H+ [periplasm] + trp-L [periplasm] → H+ [cytosol] + trp-L [cytosol]

215. L-tryptophan reversible transport via proton symport (periplasm)
   H+ [cytosol] + trp-L [cytosol] → H+ [periplasm] + trp-L [periplasm]

216. L-tyrosine reversible transport via proton symport (periplasm)
   H+ [periplasm] + tyr-L [periplasm] → H+ [cytosol] + tyr-L [cytosol]

217. L-tyrosine reversible transport via proton symport (periplasm)
   H+ [cytosol] + tyr-L [cytosol] → H+ [periplasm] + tyr-L [periplasm]

218. L-valine transport via ABC system (periplasm)
   ATP C10H12N5O13P3 [cytosol] + H2O [cytosol] + val-L [periplasm] → ADP C10H12N5O10P2 [cytosol] + H+ [cytosol] + Phosphate [cytosol] + val-L [cytosol]

219. L-valine reversible transport via proton symport (periplasm)
   H+ [cytosol] + val-L [cytosol] → H+ [periplasm] + val-L [periplasm]

220. L-valine reversible transport via proton symport (periplasm)
   H+ [periplasm] + val-L [periplasm] → H+ [cytosol] + val-L [cytosol]

221. Xanthine transport in via proton symport (periplasm)
   H+ [periplasm] + Xanthine [periplasm] → H+ [cytosol] + Xanthine [cytosol]

222. Xanthine reversible transport (periplasm)
   Xanthine [cytosol] → Xanthine [periplasm]

223. Xanthine reversible transport (periplasm)
   Xanthine [periplasm] → Xanthine [cytosol]

224. Xanthosine transport via proton symport (periplasm)
   H+ [periplasm] + Xanthosine [periplasm] → H+ [cytosol] + Xanthosine [cytosol]

225. Xanthosine transport via proton symport (periplasm)
   H+ [cytosol] + Xanthosine [cytosol] → H+ [periplasm] + Xanthosine [periplasm]

Subsystem: Transport, Inner Membrane